One subsystem of AGORA2 Clostridioides difficile 050 P50 2011, a genome-scale metabolic model of Clostridioides difficile 050 P50 2011, version 2.01: 11 reactions and 12 genes.

- N6-(1,2-Dicarboxyethyl)-AMP ⇌ AMP + Fumarate in the cytosol. adenylsuccinate lyase (EC 4.3.2.2), encoded by (WP_021387804.1 or HMPREF1123_RS03650) or (WP_021387804.1 or HMPREF1123_RS03650).
- (S)-2-[5-Amino-1-(5-phospho-D-ribosyl)imidazole-4-carboxamido]succinate ⇌ 5-Amino-1-(5-Phospho-D-ribosyl)imidazole-4-carboxamide + Fumarate in the cytosol. adenylosuccinate lyase (EC 4.3.2.2), encoded by (HMPREF1123_RS03650 or WP_021387804.1) or (HMPREF1123_RS03650 or WP_021387804.1).
- 10-Formyltetrahydrofolate + 5-Amino-1-(5-Phospho-D-ribosyl)imidazole-4-carboxamide ⇌ 5-Formamido-1-(5-phospho-D-ribosyl)imidazole-4-carboxamide + 5,6,7,8-Tetrahydrofolate in the cytosol. Phosphoribosylaminoimidazolecarboxamide Formyltransferase (EC 2.1.2.3), encoded by 997828.4.1191_12.peg or 997828.4.1585_12.peg.
- H2O + IMP ⇌ 5-Formamido-1-(5-phospho-D-ribosyl)imidazole-4-carboxamide in the cytosol. IMP Cyclohydrolase (EC 2.1.2.3, 3.5.4.10), encoded by 997828.4.1585_12.peg.
- L-glutamine + H2O + 5-Phospho-alpha-D-ribose 1-diphosphate → L-glutamate + Diphosphate + 5-Phospho-beta-D-ribosylamine in the cytosol. Glutamine Phosphoribosyldiphosphate Amidotransferase (EC 2.4.2.14), encoded by 997828.4.1582.peg.
- ATP + Glycine + 5-Phospho-beta-D-ribosylamine → ADP + N1-(5-Phospho-D-ribosyl)glycinamide + H+ + phosphate in the cytosol. phosphoribosylglycinamide synthetase (EC 6.3.4.13), encoded by 997828.4.1586.peg.
- 10-Formyltetrahydrofolate + N1-(5-Phospho-D-ribosyl)glycinamide → N2-Formyl-N1-(5-phospho-D-ribosyl)glycinamide + H+ + 5,6,7,8-Tetrahydrofolate in the cytosol. phosphoribosylglycinamide formyltransferase, irreversible (EC 2.1.2.2), encoded by 997828.4.1584_3.peg.
- ATP + N2-Formyl-N1-(5-phospho-D-ribosyl)glycinamide + L-glutamine + H2O → ADP + 2-(Formamido)-N1-(5-phospho-D-ribosyl)acetamidine + L-glutamate + H+ + phosphate in the cytosol. Phosphoribosylformylglycinamidine Synthase (EC 6.3.5.3), encoded by 997828.4.1587_5_6.peg or 997828.4.1587_5_6.peg.
- ATP + 2-(Formamido)-N1-(5-phospho-D-ribosyl)acetamidine → ADP + 5-amino-1-(5-phospho-D-ribosyl)imidazole + 2 H+ + phosphate in the cytosol. phosphoribosylaminoimidazole synthase (EC 6.3.3.1), encoded by 997828.4.1583_8.peg.
- 5-amino-1-(5-phospho-D-ribosyl)imidazole + ATP + Bicarbonate → 5-amino-1-(5-phospho-D-ribosyl)imidazole-4-carboxylate + ADP + H+ + phosphate in the cytosol. Phosphoribosylaminoimidazole carboxylase (EC 4.1.1.21), encoded by 997828.4.1580_22.peg.
- 5-amino-1-(5-phospho-D-ribosyl)imidazole-4-carboxylate + L-aspartate + ATP → (S)-2-[5-Amino-1-(5-phospho-D-ribosyl)imidazole-4-carboxamido]succinate + ADP + H+ + phosphate in the cytosol. phosphoribosylaminoimidazolesuccinocarboxamide synthase (EC 6.3.2.6), encoded by 997828.4.1059_10.peg or 997828.4.1581_10.peg.

Genes: WP_021387804.1, HMPREF1123_RS03650, 997828.4.1191_12.peg, 997828.4.1585_12.peg, 997828.4.1580_22.peg, 997828.4.1584_3.peg, 997828.4.1582.peg, 997828.4.1586.peg, 997828.4.1583_8.peg, 997828.4.1059_10.peg, 997828.4.1581_10.peg, 997828.4.1587_5_6.peg

Subsystem: Purine synthesis